PlantCoreMetabolism v2.0.0 (sshameer/Sorghum): ammoniaassimilationcycleII
Organism: an organism or community that the file does not name
5 reactions.

reaction | equation | compartment | EC | gene rule | PMID
GLUTAMINESYN-RXN:Glutamate--ammonia ligase | 0.35 aATP + L-Glutamate + NH3 + 0.65 ATP → L-Glutamine + 0.3 aPi + 0.55 H+ + 0.7 Pi + 0.5 ADP + 0.5 aADP | cytoplasm | 6.3.1.2 | - | -
GLUTAMINESYN-RXN:Glutamate--ammonia ligase | 0.1 aATP + L-Glutamate + 0.9 ATP + NH3 → 0.9 H+ + 0.2 aADP + 0.8 ADP + L-Glutamine + Pi | mitochondrion | 6.3.1.2 | - | -
GLUTAMATE-SYNTHASE-FERREDOXIN-RXN:Glutamate synthase (ferredoxin) | 2-KETOGLUTARATE + L-Glutamine + 2 Reduced_ferredoxins + 2 H+ → 2 Oxidized_ferredoxins + 2 L-Glutamate | plastid | 1.4.7.1 | - | -
GLUTAMINESYN-RXN:Glutamate--ammonia ligase | NH3 + 0.1 aATP + L-Glutamate + 0.9 ATP → L-Glutamine + 0.2 aADP + 0.8 ADP + 0.9 H+ + Pi | plastid | 6.3.1.2 | - | -
GLUTAMATE-SYNTHASE-NADH-RXN:NIL | 2-KETOGLUTARATE + NADH + H+ + L-Glutamine → NAD + 2 L-Glutamate | plastid | 1.4.1.14 | - | -